Cardiolipin Biosynthesis CL(i-15:0/i-16:0/i-17:0/i-21:0) (PW545815)

Organism: Mus musculus
Category: Metabolic
Propagated by homology from PW466106

Reactions among these elements
1. Dihydroxyacetone phosphate + NADH => Glycerol 3-phosphate + NAD; enzyme: Glycerol-3-phosphate dehydrogenase [NAD(+)], cytoplasmic (Gpd1)
2. Isopentadecanoyl-CoA + Glycerol 3-phosphate => Coenzyme A + LysoPA(i-15:0/0:0); enzyme: Glycerol-3-phosphate acyltransferase

Proteins
Glycerol-3-phosphate dehydrogenase [NAD(+)], cytoplasmic (Gpd1, P13707); Glycerol-3-phosphate dehydrogenase [NAD(+)], cytoplasmic (Gpd1, Q5DTS5); 1-Acyl-sn-glycerol-3-phosphate acyltransferase epsilon (Agpat5, Q9D1E8); 1-acyl-sn-glycerol-3-phosphate acyltransferase epsilon (Agpat5, Q8CGN6); Phosphatidate cytidylyltransferase 2 (Cds2, Q99L43); Phosphatidate cytidylyltransferase 2 (Cds2, Q6NSU1); CDP-diacylglycerol--glycerol-3-phosphate 3-phosphatidyltransferase, mitochondrial (Pgs1, Q8BHF7); CDP-diacylglycerol--glycerol-3-phosphate 3-phosphatidyltransferase, mitochondrial (Pgs1, Q8R4R7); Phosphatidylglycerophosphatase and protein-tyrosine phosphatase 1 (Ptpmt1, Q66GT5); Phosphatidylglycerophosphatase and protein-tyrosine phosphatase 1 (Ptpmt1, Q9D622); Glycerol-3-phosphate acyltransferase; Cardiolipin synthase

Genes in the diagram
Gpam, Crls1

Metabolites
CDP-DG(i-15:0/i-16:0); CDP-DG(i-17:0/i-21:0); Coenzyme A; Cytidine monophosphate; Cytidine triphosphate; Dihydroxyacetone phosphate; Glycerol 3-phosphate; Hydrogen Ion; Isohexadecanoyl-CoA; Isopentadecanoyl-CoA; LysoPA(i-15:0/0:0); NAD; NADH; PG(16:0/16:0); Phosphate; Pyrophosphate; Water

Summary
Cardiolipin (CL) is an important component of the inner mitochondrial membrane where it constitutes about 20% of the total lipid composition. It is essential for the optimal function of numerous enzymes that are involved in mitochondrial energy metabolism (Wikipedia). Cardiolipin biosynthesis occurs mainly in the mitochondria, but there also exists an alternative synthesis route for CDP-diacylglycerol that takes place in the endoplasmic reticulum. This second route may supplement this pathway. All membrane-localized enzymes are coloured dark green in the image. First, dihydroxyacetone phosphate (or glycerone phosphate) from glycolysis is used by the cytosolic enzyme glycerol-3-phosphate dehydrogenase [NAD(+)] to synthesize sn-glycerol 3-phosphate. Second, the mitochondrial outer membrane enzyme glycerol-3-phosphate acyltransferase esterifies an acyl-group to the sn-1 position of sn-glycerol 3-phosphate to form 1-acyl-sn-glycerol 3-phosphate (lysophosphatidic acid or LPA). Third, the enzyme 1-acyl-sn-glycerol-3-phosphate acyltransferase converts LPA into phosphatidic acid (PA or 1,2-diacyl-sn-glycerol 3-phosphate) by esterifying an acyl-group to the sn-2 position of the glycerol backbone. PA is then transferred to the inner mitochondrial membrane to continue cardiolipin synthesis. Fourth, magnesium-dependent phosphatidate cytidylyltransferase catalyzes the conversion of PA into CDP-diacylglycerol. Fifth, CDP-diacylglycerol--glycerol-3-phosphate 3-phosphatidyltransferase synthesizes phosphatidylglycerophosphate (PGP). Sixth, phosphatidylglycerophosphatase and protein-tyrosine phosphatase dephosphorylates PGP to form phosphatidylglycerol (PG). Last, cardiolipin synthase catalyzes the synthesis of cardiolipin by transferring a phosphatidyl group from a second CDP-diacylglycerol to PG. It requires a divalent metal cation cofactor.